# Two-component system - Paenibacillus mucilaginosus K02
KEGG pathway pmw02020
Organism: Paenibacillus mucilaginosus K02 (Prokaryotes > Bacteria > Bacilli > Paenibacillus)
The steps and any description are KEGG's general ones. This genome's genes are matched to them by orthology.
Class: Environmental Information Processing > Signal transduction

[Interactions and regulation (reference wiring, genes placed by orthology)]
  Orthophosphate is linked to B2K_08185 [phoR]/B2K_22890 [phoR] (relation type not given).
  B2K_08185 [phoR]/B2K_22890 [phoR] activates B2K_08190 [phoB1]/B2K_31990 [phoB1]/B2K_36430 [phoB1] by phosphorylation.
  B2K_08190 [phoB1]/B2K_31990 [phoB1]/B2K_36430 [phoB1] induces expression of B2K_26010 [ALP] and B2K_03725 [phoD].
  B2K_34160 [regX3] induces expression of B2K_26010 [ALP] and B2K_08210 [pstS].
  B2K_21300 [cssS] activates B2K_21305 [cssR] by phosphorylation.
  B2K_21305 [cssR] induces expression of B2K_18340 [degP] group (B2K_18340 [degP], B2K_24590 [degP], B2K_24605 [degP], B2K_33360 [degP], B2K_37570 [degP], B2K_40545 [degP], B2K_32235 [degP]).
  B2K_00445 [degS] activates B2K_00450 [degU] by phosphorylation.
  Bacitracin/Ramoplanin A2/Vancomycin is linked to B2K_04825 [liaS] (relation type not given).
  B2K_04825 [liaS] activates B2K_04830 [liaR] by phosphorylation.
  B2K_04830 [liaR] induces expression of B2K_25415 [liaG], B2K_04825 [liaS] and B2K_04830 [liaR].
  B2K_12915 [desK]/B2K_34285 [desK] activates B2K_02615 [desR]/B2K_12920 [desR]/B2K_34280 [desR] by phosphorylation.
  B2K_02615 [desR]/B2K_12920 [desR]/B2K_34280 [desR] induces expression of B2K_34290 [FAD6].
  Oxygen is linked to B2K_15145 [resE] (relation type not given).
  B2K_15145 [resE] activates B2K_15140 [resD]/B2K_15770 [resD] by phosphorylation.
  B2K_15140 [resD]/B2K_15770 [resD] induces expression of B2K_38595 [COX15].
  B2K_37595 [vicK] activates B2K_37600 [vicR] by phosphorylation.
  Oxygen is linked to B2K_08865 [nreB] (relation type not given).
  B2K_08865 [nreB] activates B2K_08860 [nreC] by phosphorylation.
  B2K_08860 [nreC] induces expression of B2K_08855 [nreA], B2K_08865 [nreB] and B2K_08860 [nreC].
  B2K_29790 [rpoN]/B2K_35340 [rpoN] induces expression of B2K_34210 [pilA].
  B2K_16880 [braS] activates B2K_16875 [braR] by phosphorylation.
  B2K_16875 [braR] induces expression of B2K_16845 [bceA] and B2K_16850 [bceB].
  B2K_06575 [yxdK] activates B2K_06580 [yxdJ] by phosphorylation.
  B2K_06580 [yxdJ] induces expression of B2K_06570 [yxdL] and B2K_06565 [yxdM].
  The complex of B2K_26595 [cheA]/B2K_35430 [cheA] + B2K_02345 [mcp] group (B2K_02345 [mcp], B2K_03515 [mcp], B2K_03325 [mcp], B2K_05960 [mcp], B2K_38810 [mcp], B2K_38820 [mcp], B2K_08205 [mcp], B2K_09010 [mcp], B2K_12270 [mcp], B2K_14095 [mcp], B2K_14230 [mcp], B2K_23365 [mcp], B2K_13875 [mcp], B2K_14065 [mcp], B2K_17025 [mcp], B2K_20780 [mcp], B2K_25665 [mcp], B2K_27605 [mcp], B2K_27800 [mcp], B2K_30380 [mcp], B2K_37090 [mcp], B2K_40305 [mcp], B2K_28820 [mcp], B2K_28940 [mcp], B2K_36345 [mcp], B2K_37120 [mcp], B2K_37210 [mcp]) + B2K_26590 [cheW]/B2K_35075 [cheW] activates B2K_14250 [cheY] group (B2K_14250 [cheY], B2K_17825 [cheY], B2K_26645 [cheY], B2K_28740 [cheY], B2K_35045 [cheY]) and B2K_26600 [cheB]/B2K_28910 [cheB]/B2K_27200 [cheBR] by phosphorylation.
  B2K_26600 [cheB]/B2K_28910 [cheB]/B2K_27200 [cheBR] inhibits B2K_02345 [mcp] group by demethylation.
  B2K_15355 [cheR] group (B2K_15355 [cheR], B2K_28915 [cheR], B2K_34600 [cheR], B2K_27200 [cheBR]) activates B2K_02345 [mcp] group by methylation.
  B2K_06960 [kinB] group (B2K_06960 [kinB], B2K_23430 [kinB], B2K_26130 [kinB], B2K_30370 [kinB], B2K_34435 [kinB]) activates B2K_36225 [spo0F] by phosphorylation.
  B2K_36225 [spo0F] activates B2K_30725 [spo0B] by phosphorylation.
  B2K_30725 [spo0B] activates B2K_14880 [spo0A] by phosphorylation.
  B2K_03455 [kinA]/B2K_17705 [kinA] activates B2K_36225 [spo0F] by phosphorylation.
  B2K_34190 [kinC] activates B2K_14880 [spo0A] and B2K_36225 [spo0F] by phosphorylation.
  B2K_07125 [kinD] activates B2K_36225 [spo0F] and B2K_14880 [spo0A] by phosphorylation.
  B2K_34960 [kinE]/B2K_31865 [kinE]/B2K_13785 [kinE] activates B2K_36225 [spo0F] and B2K_14880 [spo0A] by phosphorylation.
  Succinate/Fumarate is linked to B2K_32820 [dctS] (relation type not given).
  B2K_32820 [dctS] activates B2K_32825 [dctR] by phosphorylation.
  B2K_32825 [dctR] induces expression of B2K_32830 [dctA].
  B2K_31900 [lytS] activates B2K_31895 [lytT] by phosphorylation.
  L-Glutamine is linked to B2K_03875 [glnK] (relation type not given).
  B2K_03875 [glnK] activates B2K_03880 [glnL] by phosphorylation.
  B2K_03880 [glnL] induces expression of B2K_31380 [glsA].
  B2K_01325 [yesM] group (B2K_01325 [yesM], B2K_01635 [yesM], B2K_01905 [yesM], B2K_03650 [yesM], B2K_05380 [yesM], B2K_05935 [yesM], B2K_08345 [yesM], B2K_06720 [yesM], B2K_06970 [yesM], B2K_10915 [yesM], B2K_10945 [yesM], B2K_12275 [yesM], B2K_12325 [yesM], B2K_12405 [yesM], B2K_12870 [yesM], B2K_10400 [yesM], B2K_10620 [yesM], B2K_12555 [yesM], B2K_12650 [yesM], B2K_13725 [yesM], B2K_08715 [yesM], B2K_12025 [yesM], B2K_12740 [yesM], B2K_10295 [yesM], B2K_11445 [yesM], B2K_18905 [yesM], B2K_19100 [yesM], B2K_22315 [yesM], B2K_22335 [yesM], B2K_21220 [yesM], B2K_22120 [yesM], B2K_22170 [yesM], B2K_22220 [yesM], B2K_19585 [yesM], B2K_19630 [yesM], B2K_20690 [yesM], B2K_22945 [yesM], B2K_21640 [yesM], B2K_26100 [yesM], B2K_25485 [yesM], B2K_25880 [yesM], B2K_29925 [yesM], B2K_29840 [yesM], B2K_30015 [yesM], B2K_31405 [yesM], B2K_36630 [yesM], B2K_31945 [yesM], B2K_33030 [yesM], B2K_33205 [yesM], B2K_04490 [yesM], B2K_33725 [yesM], B2K_29875 [yesM], B2K_40220 [yesM], B2K_19725 [yesM], B2K_20025 [yesM], B2K_13950 [yesM], B2K_24010 [yesM], B2K_19645 [yesM], B2K_12195 [yesM], B2K_12585 [yesM]) activates B2K_01330 [yesN] group (B2K_01330 [yesN], B2K_01640 [yesN], B2K_03655 [yesN], B2K_03595 [yesN], B2K_38515 [yesN], B2K_05375 [yesN], B2K_05930 [yesN], B2K_08340 [yesN], B2K_06715 [yesN], B2K_06965 [yesN], B2K_10920 [yesN], B2K_10950 [yesN], B2K_12280 [yesN], B2K_12330 [yesN], B2K_12410 [yesN], B2K_12875 [yesN], B2K_10405 [yesN], B2K_10615 [yesN], B2K_12560 [yesN], B2K_12590 [yesN], B2K_12655 [yesN], B2K_13730 [yesN], B2K_08720 [yesN], B2K_12035 [yesN], B2K_39185 [yesN], B2K_10290 [yesN], B2K_11450 [yesN], B2K_12200 [yesN], B2K_18900 [yesN], B2K_19095 [yesN], B2K_22310 [yesN], B2K_22330 [yesN], B2K_20020 [yesN], B2K_21215 [yesN], B2K_22125 [yesN], B2K_22175 [yesN], B2K_22215 [yesN], B2K_19580 [yesN], B2K_19625 [yesN], B2K_19635 [yesN], B2K_19640 [yesN], B2K_19720 [yesN], B2K_20710 [yesN], B2K_39240 [yesN], B2K_24005 [yesN], B2K_26095 [yesN], B2K_25480 [yesN], B2K_25875 [yesN], B2K_29930 [yesN], B2K_29835 [yesN], B2K_29880 [yesN], B2K_29555 [yesN], B2K_30020 [yesN], B2K_31400 [yesN], B2K_36620 [yesN], B2K_31735 [yesN], B2K_31950 [yesN], B2K_33025 [yesN], B2K_33160 [yesN], B2K_33210 [yesN], B2K_33720 [yesN], B2K_01910 [yesN], B2K_06235 [yesN], B2K_30045 [yesN], B2K_30125 [yesN], B2K_20120 [yesN], B2K_19365 [yesN], B2K_22940 [yesN], B2K_11850 [yesN], B2K_12755 [yesN], B2K_10105 [yesN], B2K_10110 [yesN], B2K_11540 [yesN], B2K_11575 [yesN]) by phosphorylation.
  B2K_00475 [flgM] inhibits B2K_26570 [fliA].

[Genes]
  B2K_08185: histidine kinase [K07636; EC 2.7.13.3]
  B2K_22890: ATPase [K07636; EC 2.7.13.3]
  B2K_08190: PhoP family transcriptional regulator [K07658]
  B2K_31990: PhoP family transcriptional regulator [K07658]
  B2K_36430: transcriptional regulator [K07658]
  B2K_26010: alkaline phosphatase [K01077; EC 3.1.3.1]
  B2K_03725: alkaline phosphatase [K01113; EC 3.1.3.1]
  B2K_34160: transcriptional regulator [K07776]
  B2K_08210: hypothetical protein [K02040]
  B2K_21300: histidine kinase [K07650; EC 2.7.13.3]
  B2K_21305: transcriptional regulator [K07770]
  B2K_18340: serine protease [K04771; EC 3.4.21.107]
  B2K_24590: trypsin [K04771; EC 3.4.21.107]
  B2K_24605: trypsin [K04771; EC 3.4.21.107]
  B2K_33360: trypsin [K04771; EC 3.4.21.107]
  B2K_37570: serine protease [K04771; EC 3.4.21.107]
  B2K_40545: peptidase S1 [K04771; EC 3.4.21.107]
  B2K_32235: peptidase A2 [K04771; EC 3.4.21.107]
  B2K_38230: flagellin [K02406]
  B2K_00520: flagellin [K02406]
  B2K_00525: flagellin [K02406]
  B2K_38240: flagellin [K02406]
  B2K_00535: flagellin [K02406]
  B2K_00540: flagellin [K02406]
  B2K_38235: flagellin [K02406]
  B2K_26570: RNA polymerase sigma factor SigD [K02405]
  B2K_00680: flagellar motor protein MotA [K02556]
  B2K_03990: flagellar motor protein MotA [K02556]
  B2K_17275: hypothetical protein [K07793]
  B2K_21710: hypothetical protein [K07793]
  B2K_29055: hypothetical protein [K07793]
  B2K_29060: transporter [K07794]
  B2K_17270: hypothetical protein [K07794]
  B2K_21715: hypothetical protein [K07794]
  B2K_29065: transporter [K07795]
  B2K_21720: ABC transporter substrate-binding protein [K07795]
  B2K_15145: sensor histidine kinase [K07651; EC 2.7.13.3]
  B2K_15140: PhoP family transcriptional regulator [K07775]
  B2K_15770: PhoP family transcriptional regulator [K07775]
  B2K_38595: cytochrome Caa3 oxidase [K02259; EC 1.17.99.9]
  B2K_37595: histidine kinase [K07652; EC 2.7.13.3]
  B2K_37600: PhoP family transcriptional regulator [K07668]
  B2K_32230: transcriptional regulator [K07669]
  B2K_33825: chromosomal replication initiation protein [K02313]
  B2K_16845: bacitracin ABC transporter ATP-binding protein [K11631]
  B2K_16850: ABC transporter permease [K11632]
  B2K_16880: sensor histidine kinase [K19081; EC 2.7.13.3]
  B2K_16875: transcriptional regulator [K19082]
  B2K_20285: acyl carrier protein [K14188; EC 6.1.1.13]
  B2K_15730: hypothetical protein [K14205; EC 2.3.2.3]
  B2K_06575: membrane protein [K11633; EC 2.7.13.3]
  B2K_06580: transcriptional regulator [K11634]
  B2K_06570: bacitracin ABC transporter ATP-binding protein [K11635]
  B2K_06565: hypothetical protein [K11636]
  B2K_33145: peptidase M15 [K07260; EC 3.4.17.14]
  B2K_09115: vancomycin B-type resistance protein [K18346]
  B2K_31595: vancomycin B-type resistance protein [K18346]
  B2K_17740: peptidase [K20486; EC 3.4.21.-]
  B2K_03455: sensor histidine kinase [K02491; EC 2.7.13.3]
  B2K_17705: sensor histidine kinase [K02491; EC 2.7.13.3]
  B2K_06960: sensor histidine kinase [K07697; EC 2.7.13.3]
  B2K_23430: sporulation kinase [K07697; EC 2.7.13.3]
  B2K_26130: histidine kinase [K07697; EC 2.7.13.3]
  B2K_30370: hypothetical protein [K07697; EC 2.7.13.3]
  B2K_34435: histidine kinase [K07697; EC 2.7.13.3]
  B2K_16595: kinase [K06347]
  B2K_34190: sporulation kinase [K07698; EC 2.7.13.3]
  B2K_07125: sensor histidine kinase [K13532; EC 2.7.13.3]
  B2K_34960: histidine kinase [K13533; EC 2.7.13.3]
  B2K_31865: sensor histidine kinase [K13533; EC 2.7.13.3]
  B2K_13785: sensor histidine kinase [K13533; EC 2.7.13.3]
  B2K_36225: hypothetical protein [K02490]
  B2K_30725: hypothetical protein [K06375; EC 2.7.-.-]
  B2K_14880: chemotaxis protein CheY [K07699]
  B2K_32820: histidine kinase [K11691; EC 2.7.13.3]
  B2K_32825: chemotaxis protein CheY [K11692]
  B2K_02270: NAD-dependent malic enzyme [K00027; EC 1.1.1.38]
  B2K_31900: sensor histidine kinase [K07704; EC 2.7.13.3]
  B2K_31895: regulator [K07705]
  B2K_31135: chemotaxis protein CheY [K07684]
  B2K_00505: carbon storage regulator [K03563]
  B2K_00445: histidine kinase [K07777; EC 2.7.13.3]
  B2K_00450: chemotaxis protein CheY [K07692]
  B2K_12915: sensor histidine kinase [K07778; EC 2.7.13.3]
  B2K_34285: sensor histidine kinase [K07778; EC 2.7.13.3]
  B2K_02615: transcriptional regulator [K07693]
  B2K_12920: transcriptional regulator [K07693]
  B2K_34280: transcriptional regulator [K07693]
  B2K_34290: fatty acid desaturase [K10255; EC 1.14.19.23, 1.14.19.45]
  B2K_04825: histidine kinase [K11617; EC 2.7.13.3]
  B2K_04830: LuxR family transcriptional regulator [K11618]
  B2K_25415: hypothetical protein [K11621]
  B2K_04820: membrane protein [K11622]
  B2K_08865: histidine kinase [K07683; EC 2.7.13.3]
  B2K_08860: LuxR family transcriptional regulator [K07696]
  B2K_08855: hypothetical protein [K10851]
  B2K_16930: pilin [K02651]
  B2K_16935: pilin [K02651]
  B2K_16940: pilin [K02651]
  B2K_16945: pilin [K02651]
  B2K_16965: hypothetical protein [K02279]
  B2K_04550: hypothetical protein [K02282]
  B2K_16970: histidine kinase [K02282]
  B2K_01820: type II secretion system protein E [K02283; EC 7.4.2.8]
  B2K_04555: hypothetical protein [K02283; EC 7.4.2.8]
  B2K_16975: type II secretion system protein E [K02283; EC 7.4.2.8]
  B2K_16120: pilus biosynthesis protein [K02283; EC 7.4.2.8]
  B2K_16980: type II secretion system protein [K12510]
  B2K_16125: pilus assembly protein TadB [K12510]
  B2K_16130: type II secretion system protein [K12511]
  B2K_16985: pilus assembly protein TadC [K12511]
  B2K_15950: glutamine synthetase [K01915; EC 6.3.1.2]
  B2K_32205: glutamine synthetase [K01915; EC 6.3.1.2]
  B2K_39270: acetyl-CoA acetyltransferase [K00626; EC 2.3.1.9]
  B2K_32830: C4-dicarboxylate ABC transporter [K11103]
  B2K_29790: nitrogen fixation protein NifU [K03092]
  B2K_35340: RNA polymerase subunit sigma-54 [K03092]
  B2K_34210: hypothetical protein [K02650]
  B2K_15355: chemotaxis protein CheR [K00575; EC 2.1.1.80]
  B2K_28915: chemotaxis protein R [K00575; EC 2.1.1.80]
  B2K_34600: chemotaxis protein R [K00575; EC 2.1.1.80]
  B2K_27200: histidine kinase [K13924; EC 2.1.1.80, 3.1.1.61]
  B2K_02345: chemotaxis protein [K03406]
  B2K_03515: chemotaxis protein [K03406]
  B2K_03325: chemotaxis protein [K03406]
  B2K_05960: hypothetical protein [K03406]
  B2K_38810: chemotaxis protein [K03406]
  B2K_38820: chemotaxis protein [K03406]
  B2K_08205: hypothetical protein [K03406]
  B2K_09010: chemotaxis protein [K03406]
  B2K_12270: diguanylate cyclase [K03406]
  B2K_14095: chemotaxis protein [K03406]
  B2K_14230: chemotaxis protein [K03406]
  B2K_23365: chemotaxis protein [K03406]
  B2K_13875: chemotaxis protein [K03406]
  B2K_14065: chemotaxis protein [K03406]
  B2K_17025: chemotaxis protein [K03406]
  B2K_20780: chemotaxis protein [K03406]
  B2K_25665: chemotaxis protein [K03406]
  B2K_27605: chemotaxis protein [K03406]
  B2K_27800: chemotaxis protein [K03406]
  B2K_30380: chemotaxis protein [K03406]
  B2K_37090: chemotaxis protein [K03406]
  B2K_40305: serine chemoreceptor protein [K03406]
  B2K_28820: chemotaxis protein [K03406]
  B2K_28940: chemotaxis protein [K03406]
  B2K_36345: methyl-accepting chemotaxis protein [K03406]
  B2K_37120: hypothetical protein [K03406]
  B2K_37210: chemotaxis protein [K03406]
  B2K_26590: chemotaxis protein CheW [K03408]
  B2K_35075: chemotaxis protein CheW [K03408]
  B2K_26595: chemotaxis protein CheA [K03407; EC 2.7.13.3]
  B2K_35430: histidine kinase [K03407; EC 2.7.13.3]
  B2K_14250: chemotaxis protein CheY [K03413]
  B2K_17825: chemotaxis protein CheY [K03413]
  B2K_26645: chemotaxis protein CheY [K03413]
  B2K_28740: response regulator receiver [K03413]
  B2K_35045: chemotaxis protein CheY [K03413]
  B2K_26600: chemotaxis protein CheY [K03412; EC 3.1.1.61, 3.5.1.44]
  B2K_28910: chemotaxis protein-glutamate methylesterase [K03412; EC 3.1.1.61, 3.5.1.44]
  B2K_21810: transcriptional regulator [K10914]
  B2K_02415: Crp/Fnr family transcriptional regulator [K10914]
  B2K_27625: regulatory protein [K10914]
  B2K_28735: regulatory protein [K10914]
  B2K_24515: hypothetical protein [K10914]
  B2K_08760: Crp/Fnr family transcriptional regulator [K10914]
  B2K_03875: histidine kinase [K07717; EC 2.7.13.3]
  B2K_03880: transcriptional regulator [K07719]
  B2K_31380: glutaminase [K01425; EC 3.5.1.2]
  B2K_01325: histidine kinase [K07718; EC 2.7.13.3]
  B2K_01635: histidine kinase [K07718; EC 2.7.13.3]
  B2K_01905: histidine kinase [K07718; EC 2.7.13.3]
  B2K_03650: membrane protein [K07718; EC 2.7.13.3]
  B2K_05380: histidine kinase [K07718; EC 2.7.13.3]
  B2K_05935: hypothetical protein [K07718; EC 2.7.13.3]
  B2K_08345: membrane protein [K07718; EC 2.7.13.3]
  B2K_06720: histidine kinase [K07718; EC 2.7.13.3]
  B2K_06970: membrane protein [K07718; EC 2.7.13.3]
  B2K_10915: histidine kinase [K07718; EC 2.7.13.3]
  B2K_10945: histidine kinase [K07718; EC 2.7.13.3]
  B2K_12275: histidine kinase [K07718; EC 2.7.13.3]
  B2K_12325: histidine kinase [K07718; EC 2.7.13.3]
  B2K_12405: histidine kinase [K07718; EC 2.7.13.3]
  B2K_12870: histidine kinase [K07718; EC 2.7.13.3]
  B2K_10400: membrane protein [K07718; EC 2.7.13.3]
  B2K_10620: membrane protein [K07718; EC 2.7.13.3]
  B2K_12555: histidine kinase [K07718; EC 2.7.13.3]
  B2K_12650: histidine kinase [K07718; EC 2.7.13.3]
  B2K_13725: histidine kinase [K07718; EC 2.7.13.3]
  B2K_08715: histidine kinase [K07718; EC 2.7.13.3]
  B2K_12025: histidine kinase [K07718; EC 2.7.13.3]
  B2K_12740: sensor histidine kinase [K07718; EC 2.7.13.3]
  B2K_10295: histidine kinase [K07718; EC 2.7.13.3]
  B2K_11445: histidine kinase [K07718; EC 2.7.13.3]
  B2K_18905: hypothetical protein [K07718; EC 2.7.13.3]
  B2K_19100: histidine kinase [K07718; EC 2.7.13.3]
  B2K_22315: histidine kinase [K07718; EC 2.7.13.3]
  B2K_22335: histidine kinase [K07718; EC 2.7.13.3]
  B2K_21220: histidine kinase [K07718; EC 2.7.13.3]
  B2K_22120: membrane protein [K07718; EC 2.7.13.3]
  B2K_22170: histidine kinase [K07718; EC 2.7.13.3]
  B2K_22220: histidine kinase [K07718; EC 2.7.13.3]
  B2K_19585: histidine kinase [K07718; EC 2.7.13.3]
  B2K_19630: membrane protein [K07718; EC 2.7.13.3]
  B2K_20690: histidine kinase [K07718; EC 2.7.13.3]
  B2K_22945: histidine kinase [K07718; EC 2.7.13.3]
  B2K_21640: membrane protein [K07718; EC 2.7.13.3]
  B2K_26100: histidine kinase [K07718; EC 2.7.13.3]
  B2K_25485: histidine kinase [K07718; EC 2.7.13.3]
  B2K_25880: histidine kinase [K07718; EC 2.7.13.3]
  B2K_29925: histidine kinase [K07718; EC 2.7.13.3]
  B2K_29840: membrane protein [K07718; EC 2.7.13.3]
  B2K_30015: sensor histidine kinase [K07718; EC 2.7.13.3]
  B2K_31405: histidine kinase [K07718; EC 2.7.13.3]
  B2K_36630: histidine kinase [K07718; EC 2.7.13.3]
  B2K_31945: membrane protein [K07718; EC 2.7.13.3]
  B2K_33030: histidine kinase [K07718; EC 2.7.13.3]
  B2K_33205: sensor histidine kinase [K07718; EC 2.7.13.3]
  B2K_04490: histidine kinase [K07718; EC 2.7.13.3]
  B2K_33725: histidine kinase [K07718; EC 2.7.13.3]
  B2K_29875: membrane protein [K07718; EC 2.7.13.3]
  B2K_40220: histidine kinase [K07718; EC 2.7.13.3]
  B2K_19725: membrane protein [K07718; EC 2.7.13.3]
  B2K_20025: histidine kinase [K07718; EC 2.7.13.3]
  B2K_13950: histidine kinase [K07718; EC 2.7.13.3]
  B2K_24010: histidine kinase [K07718; EC 2.7.13.3]
  B2K_19645: membrane protein [K07718; EC 2.7.13.3]
  B2K_12195: histidine kinase [K07718; EC 2.7.13.3]
  B2K_12585: membrane protein [K07718; EC 2.7.13.3]
  B2K_01330: AraC family transcriptional regulator [K07720]
  B2K_01640: hypothetical protein [K07720]
  B2K_03655: AraC family transcriptional regulator [K07720]
  B2K_03595: chemotaxis protein CheY [K07720]
  B2K_38515: hypothetical protein [K07720]
  B2K_05375: AraC family transcriptional regulator [K07720]
  B2K_05930: histidine kinase [K07720]
  B2K_08340: hypothetical protein [K07720]
  B2K_06715: hypothetical protein [K07720]
  B2K_06965: AraC family transcriptional regulator [K07720]
  B2K_10920: AraC family transcriptional regulator [K07720]
  B2K_10950: hypothetical protein [K07720]
  B2K_12280: AraC family transcriptional regulator [K07720]
  B2K_12330: hypothetical protein [K07720]
  B2K_12410: AraC family transcriptional regulator [K07720]
  B2K_12875: AraC family transcriptional regulator [K07720]
  B2K_10405: AraC family transcriptional regulator [K07720]
  B2K_10615: AraC family transcriptional regulator [K07720]
  B2K_12560: histidine kinase [K07720]
  B2K_12590: AraC family transcriptional regulator [K07720]
  B2K_12655: hypothetical protein [K07720]
  B2K_13730: hypothetical protein [K07720]
  B2K_08720: hypothetical protein [K07720]
  B2K_12035: AraC family transcriptional regulator [K07720]
  B2K_39185: hypothetical protein [K07720]
  B2K_10290: AraC family transcriptional regulator [K07720]
  B2K_11450: hypothetical protein [K07720]
  B2K_12200: transcriptional regulator [K07720]
  B2K_18900: hypothetical protein [K07720]
  B2K_19095: AraC family transcriptional regulator [K07720]
  B2K_22310: AraC family transcriptional regulator [K07720]
  B2K_22330: AraC family transcriptional regulator [K07720]
  B2K_20020: AraC family transcriptional regulator [K07720]
  B2K_21215: AraC family transcriptional regulator [K07720]
  B2K_22125: AraC family transcriptional regulator [K07720]
  B2K_22175: response regulator receiver [K07720]
  B2K_22215: AraC family transcriptional regulator [K07720]
  B2K_19580: AraC family transcriptional regulator [K07720]
  B2K_19625: hypothetical protein [K07720]
  B2K_19635: hypothetical protein [K07720]
  B2K_19640: AraC family transcriptional regulator [K07720]
  B2K_19720: AraC family transcriptional regulator [K07720]
  B2K_20710: AraC family transcriptional regulator [K07720]
  B2K_39240: AraC family transcriptional regulator [K07720]
  B2K_24005: AraC family transcriptional regulator [K07720]
  B2K_26095: response regulator receiver [K07720]
  B2K_25480: chemotaxis protein CheY [K07720]
  B2K_25875: AraC family transcriptional regulator [K07720]
  B2K_29930: AraC family transcriptional regulator [K07720]
  B2K_29835: hypothetical protein [K07720]
  B2K_29880: AraC family transcriptional regulator [K07720]
  B2K_29555: hypothetical protein [K07720]
  B2K_30020: hypothetical protein [K07720]
  B2K_31400: AraC family transcriptional regulator [K07720]
  B2K_36620: hypothetical protein [K07720]
  B2K_31735: hisitidine kinase [K07720]
  B2K_31950: hisitidine kinase [K07720]
  B2K_33025: response regulator receiver [K07720]
  B2K_33160: hypothetical protein [K07720]
  B2K_33210: transcriptional regulator [K07720]
  B2K_33720: AraC family transcriptional regulator [K07720]
  B2K_01910: AraC family transcriptional regulator [K07720]
  B2K_06235: hypothetical protein [K07720]
  B2K_30045: AraC family transcriptional regulator [K07720]
  B2K_30125: hypothetical protein [K07720]
  B2K_20120: AraC family transcriptional regulator [K07720]
  B2K_19365: AraC family transcriptional regulator [K07720]
  B2K_22940: chemotaxis protein CheY [K07720]
  B2K_11850: AraC family transcriptional regulator [K07720]
  B2K_12755: AraC family transcriptional regulator [K07720]
  B2K_10105: hypothetical protein [K07720]
  B2K_10110: AraC family transcriptional regulator [K07720]
  B2K_11540: AraC family transcriptional regulator [K07720]
  B2K_11575: AraC family transcriptional regulator [K07720]
  B2K_03040: cytochrome D ubiquinol oxidase subunit I [K00425; EC 7.1.1.7]
  B2K_03035: cytochrome D ubiquinol oxidase subunit II [K00426; EC 7.1.1.7]
  B2K_00200: UDP-N-acetylglucosamine 2-epimerase [K01791; EC 5.1.3.14]
  B2K_07045: pectinesterase [K01051; EC 3.1.1.11]
  B2K_29710: pectinesterase [K01051; EC 3.1.1.11]
  B2K_34060: pectinesterase [K01051; EC 3.1.1.11]
  B2K_09070: glycoside hydrolase [K01179; EC 3.2.1.4]
  B2K_29390: endoglucanase [K01179; EC 3.2.1.4]
  B2K_21030: glycoside hydrolase family 9 [K01179; EC 3.2.1.4]
  B2K_11120: glycoside hydrolase [K01179; EC 3.2.1.4]
  B2K_19065: cellulase [K01179; EC 3.2.1.4]
  B2K_19055: xyloglucanase [K01179; EC 3.2.1.4]
  B2K_29395: exoglucanase A [K19668; EC 3.2.1.91]
  B2K_00475: anti-sigma-28 factor FlgM [K02398]
